Serinicoccus-marinus (paromita98/RECONSTRUCTION-OF-GENOME-SCALE-METABOLIC-MODEL): hydrogen to fumarate electron transfer
Organism: Serinicoccus marinus
6 reactions and 1 gene.

1. fumarate reductase (rxn08527_c0), EC 1.3.5.1
   Fumarate + Menaquinol 8 → Succinate + Menaquinone 8  (cytosol)
   Genes: NZ_CP043808_1_520399_521127

2. fumarate reductase complex (i.e. FRD, involved in anaerobic respiration, repressed in aerobic respiration) (rxn09272_c0), EC 1.3.5.1
   Succinate + Ubiquinone-8 → Fumarate + Ubiquinol-8  (cytosol)

3. fumarate reductase (rxn08528_c0), EC 1.3.5.1
   Fumarate + 2-Demethylmenaquinol 8 → Succinate + 2-Demethylmenaquinone 8  (cytosol)
   Genes: NZ_CP043808_1_520399_521127

4. Succinic dehydrogenase (rxn09417_c0), EC 1.3.5.1
   Succinate + Ubiquinone-6 → Fumarate + Ubiquinol-6  (cytosol)

5. succinate dehydrogenase (menaquinol 7:0 proton) (rxn13706_c0), EC 1.3.5.1
   Fumarate [cytosol] + mql7 [extracellular space] ⇌ Succinate [cytosol] + Menaquinone 7 [extracellular space]
   Genes: NZ_CP043808_1_520399_521127

6. succinate dehydrogenase (methylmenaquinol 7: 0proton) (rxn13707_c0), EC 1.3.5.1
   Fumarate [cytosol] + methymenaquinol 7 [extracellular space] → Succinate [cytosol] + methylmenaquinone 7 [extracellular space]
   Genes: NZ_CP043808_1_520399_521127